One subsystem of EMBL GEMs Mycobacterium rhodesiae JS60, a genome-scale metabolic model of Mycobacterium rhodesiae JS60: 13 reactions and 14 genes.
The model file names no subsystems; reactions are grouped by the subsystem or pathway that their identifiers have in BiGG, VMH, KEGG or MetaCyc, so a group may be only a fragment of its pathway.

1. Glycolaldehyde dehydrogenase, EC 1.2.1.21
   Glycolaldehyde + H2O + NAD+ -> Glycolate + 2 H+ + NADH  (cytosol)
   Genes: WP_005140793.1 or WP_005141082.1

2. 2-amino-4-hydroxy-6-hydroxymethyldihydropteridine diphosphokinase
   ATP + 2 Amino 4 hydroxy 6 hydroxymethyl 7 8 dihydropteridine -> AMP + H+ + 2 Amino 4 hydroxy 6 hydroxymethyl 7 8 dihydropteridine diphosphate  (cytosol)
   Genes: WP_005138801.1

3. Dihydropteroate synthase, EC 2.5.1.15
   4-Aminobenzoate + 2 Amino 4 hydroxy 6 hydroxymethyl 7 8 dihydropteridine diphosphate -> Dihydropteroate + Diphosphate  (cytosol)
   Genes: WP_036423983.1 or WP_050950415.1

4. Dihydrofolate reductase
   7,8-Dihydrofolate + NADP+ <-> NADPH + Folate  (cytosol)

5. Folate reductase, EC 1.5.1.3
   NADPH + Folate -> 7,8-Dihydrofolate + NADP+  (cytosol)
   Genes: WP_005148739.1

6. Aminomethyltransferase, EC 2.1.2.10
   5-Formyltetrahydrofolate + H+ -> H2O + 5,10-Methenyltetrahydrofolate  (cytosol)
   Genes: WP_005139800.1 or WP_005140093.1 or WP_005144576.1

7. Methenyltetrahydrofolate cyclohydrolase, EC 3.5.4.9
   H2O + 5,10-Methenyltetrahydrofolate <-> 10-Formyltetrahydrofolate + H+  (cytosol)
   Genes: WP_005140230.1

8. Formyltetrahydrofolate deformylase, EC 3.5.1.10
   10-Formyltetrahydrofolate + H2O -> Formate + H+ + 5,6,7,8-Tetrahydrofolate  (cytosol)
   Genes: WP_005145022.1

9. Glycine Cleavage System, EC 2.1.2.10
   Glycine + NAD+ + 5,6,7,8-Tetrahydrofolate -> CO2 + 5,10-Methylenetetrahydrofolate + NADH + Ammonium  (cytosol)
   Genes: WP_005149176.1

10. Methylenetetrahydrofolate dehydrogenase (NADP), EC 1.5.1.5
   5,10-Methylenetetrahydrofolate + NADP+ <-> 5,10-Methenyltetrahydrofolate + NADPH  (cytosol)
   Genes: WP_005140230.1

11. Tetrahydrofolate aminomethyltransferase, EC 2.1.2.10
   H2O + 5,10-Methenyltetrahydrofolate -> 5-Formyltetrahydrofolate + H+  (cytosol)
   Genes: WP_005144146.1

12. 5 formethyltetrahydrofolate cyclo ligase, EC 6.3.3.2
   5-Formyltetrahydrofolate + ATP -> ADP + 5,10-Methenyltetrahydrofolate + Phosphate  (cytosol)
   Genes: WP_005139800.1

13. Methylenetetrahydrofolate dehydrogenase  NAD, EC 1.5.1.15
   5,10-Methylenetetrahydrofolate + NAD+ -> 5,10-Methenyltetrahydrofolate + NADH  (cytosol)
   Genes: WP_005140230.1 or WP_005148067.1

Subsystem: Folate Metabolism